One subsystem of B_fragilis_HM_20 (behzadk/ParaGEM), a genome-scale metabolic model of an organism or community that the file does not name: 29 reactions and 16 genes.
The model file names no subsystems; reactions are grouped by the subsystem or pathway that their identifiers have in BiGG, VMH, KEGG or MetaCyc, so a group may be only a fragment of its pathway.

1. D-alanine-D-alanine dipeptidase, EC 3.4.13.22
   D-Alanyl-D-alanine + H2O => 2 D-Alanine  (cytosol)
   Genes: EFR56012_1

2. Murein D,D-endopeptidase (murein5px4p) (periplasm)
   H2O + Two disacharide linked murein units, pentapeptide crosslinked tetrapeptide (A2pm->D-ala) (middle of chain) => Two linked disacharide pentapeptide and tetrapeptide murein units (uncrosslinked, middle of chain)  (periplasm)
   Genes: EFR55919_1

3. Murein D,D-endopeptidase (murein4px4px4p) (periplasm)
   H2O + Three disacharide linked murein units (tetrapeptide crosslinked tetrapeptide (A2pm->D-ala) & tetrapeptide corsslinked tetrapeptide (A2pm->D-ala)) (middle of chain) => Three disacharide linked murein units (tetrapeptide crosslinked tetrapeptide (A2pm->D-ala), one uncrosslinked tetrapaptide) (middle of chain)  (periplasm)
   Genes: EFR55919_1

4. Murein lytic transglycosylase (murein4px4p4p) (periplasm)
   Three disacharide linked murein units (tetrapeptide crosslinked tetrapeptide (A2pm->D-ala), one uncrosslinked tetrapaptide) (middle of chain) => N-Acetyl-D-glucosamine(anhydrous)N-Acetylmuramyl-tetrapeptide + Two disacharide linked murein units, tetrapeptide corsslinked tetrapeptide (A2pm->D-ala) (middle of chain)  (periplasm)
   Genes: EFR51411_1 or EFR54547_1

5. N-Acetyl-D-glucosamine(anhydrous)N-Acetylmuramyl-tetrapeptide amidase (periplasm)
   N-Acetyl-D-glucosamine(anhydrous)N-Acetylmuramyl-tetrapeptide + H2O => L-alanine-D-glutamate-meso-2,6-diaminoheptanedioate-D-alanine + N-Acetyl-D-glucosamine(anhydrous)N-Acetylmuramic acid  (periplasm)
   Genes: EFR55192_1

6. Tetrapeptide (LalaDgluMdapDala) transport via ABC system (periplasm)
   ATP [cytosol] + H2O [cytosol] + L-alanine-D-glutamate-meso-2,6-diaminoheptanedioate-D-alanine [periplasm] => L-alanine-D-glutamate-meso-2,6-diaminoheptanedioate-D-alanine [cytosol] + ADP [cytosol] + H+ [cytosol] + Phosphate [cytosol]

7. Tetrapeptide L,D-carboxypeptidase
   L-alanine-D-glutamate-meso-2,6-diaminoheptanedioate-D-alanine + H2O => L-alanine-D-glutamate-meso-2,6-diaminoheptanedioate + D-Alanine  (cytosol)
   Genes: EFR55505_1

8. L-alanyl-gamma-D-glutamyl-meso-diaminopimelate hydrolase
   L-alanine-D-glutamate-meso-2,6-diaminoheptanedioate + H2O => Meso-2,6-Diaminoheptanedioate + L-alanine-D-glutamate  (cytosol)

9. L-alanyl-gamma-glutamate epimerase, EC 5.1.1.20
   L-alanine-D-glutamate <=> L-alanine-L-glutamate  (cytosol)
   Genes: EFR54269_1

10. L-alanyl-gamma-L-glutamate peptidase, EC 3.4.13.18
   L-alanine-L-glutamate + H2O => L-Alanine + L-Glutamate  (cytosol)
   Genes: EFR54652_1

11. GlcNAc-anhMurNAc transport in via proton symport (periplasm)
   N-Acetyl-D-glucosamine(anhydrous)N-Acetylmuramic acid [periplasm] + H+ [periplasm] => N-Acetyl-D-glucosamine(anhydrous)N-Acetylmuramic acid [cytosol] + H+ [cytosol]
   Genes: EFR51913_1 or EFR53905_1

12. N-Acetyl-D-glucosamine(anhydrous)N-Acetylmuramyl beta -1,4-N-acetylglucosaminidase
   N-Acetyl-D-glucosamine(anhydrous)N-Acetylmuramic acid + H2O => N-Acetyl-D-glucosamine + 1,6-anhydrous-N-Acetylmuramate  (cytosol)

13. N-acetylglucosamine kinase, EC 2.7.1.59
   N-Acetyl-D-glucosamine + ATP => N-Acetyl-D-glucosamine 6-phosphate + ADP + H+  (cytosol)

14. 1,6-anhydrous-N-Acetylmuramate kinase
   1,6-anhydrous-N-Acetylmuramate + ATP + H2O => N-acetylmuramate 6-phosphate + ADP + H+  (cytosol)

15. GlcNAc-anhMurNAc tetrapeptide transport in via proton symport (periplasm)
   N-Acetyl-D-glucosamine(anhydrous)N-Acetylmuramyl-tetrapeptide [periplasm] + H+ [periplasm] => N-Acetyl-D-glucosamine(anhydrous)N-Acetylmuramyl-tetrapeptide [cytosol] + H+ [cytosol]
   Genes: EFR51913_1 or EFR53905_1

16. N-Acetyl-D-glucosamine(anhydrous)N-Acetylmuramyl-tetrapeptide amidase
   N-Acetyl-D-glucosamine(anhydrous)N-Acetylmuramyl-tetrapeptide + H2O => L-alanine-D-glutamate-meso-2,6-diaminoheptanedioate-D-alanine + N-Acetyl-D-glucosamine(anhydrous)N-Acetylmuramic acid  (cytosol)
   Genes: EFR55192_1

17. N-Acetyl-D-glucosamine(anhydrous)N-Acetylmuramyl-tetrapeptide L,D-carboxypeptidase
   N-Acetyl-D-glucosamine(anhydrous)N-Acetylmuramyl-tetrapeptide + H2O => D-Alanine + N-Acetyl-D-glucosamine(anhydrous)N-Acetylmuramyl-tripeptide  (cytosol)
   Genes: EFR55505_1

18. N-Acetyl-D-glucosamine(anhydrous)N-Acetylmuramyl-tripeptide amidase
   N-Acetyl-D-glucosamine(anhydrous)N-Acetylmuramyl-tripeptide + H2O => L-alanine-D-glutamate-meso-2,6-diaminoheptanedioate + N-Acetyl-D-glucosamine(anhydrous)N-Acetylmuramic acid  (cytosol)
   Genes: EFR55192_1

19. N-Acetyl-D-glucosamine(anhydrous)N-Acetylmuramyl-tetrapeptide beta -1,4-N-acetylglucosaminidase
   N-Acetyl-D-glucosamine(anhydrous)N-Acetylmuramyl-tetrapeptide + H2O => N-Acetyl-D-glucosamine + 1,6-anhydrous-N-Acetylmuramyl-tetrapeptide  (cytosol)

20. Anhydrous-N-Acetylmuramyl-tetrapeptide amidase
   1,6-anhydrous-N-Acetylmuramyl-tetrapeptide + H2O => L-alanine-D-glutamate-meso-2,6-diaminoheptanedioate-D-alanine + 1,6-anhydrous-N-Acetylmuramate  (cytosol)
   Genes: EFR55192_1

21. Anhydrous-N-Acetylmuramyl-tetrapeptide L,D-carboxypeptidase
   1,6-anhydrous-N-Acetylmuramyl-tetrapeptide + H2O => D-Alanine + 1,6-anhydrous-N-Acetylmuramyl-tripeptide  (cytosol)
   Genes: EFR55505_1

22. Anhydrous-N-Acetylmuramyl-tripeptide amidase
   1,6-anhydrous-N-Acetylmuramyl-tripeptide + H2O => L-alanine-D-glutamate-meso-2,6-diaminoheptanedioate + 1,6-anhydrous-N-Acetylmuramate  (cytosol)
   Genes: EFR55192_1

23. Murein D,D-endopeptidase (murein4px4p) (periplasm)
   H2O + Two disacharide linked murein units, tetrapeptide corsslinked tetrapeptide (A2pm->D-ala) (middle of chain) => Two linked disacharide tetrapeptide murein units (uncrosslinked, middle of chain)  (periplasm)
   Genes: EFR55919_1

24. Murein lytic transglycosylase (murein4p4p) (periplasm)
   Two linked disacharide tetrapeptide murein units (uncrosslinked, middle of chain) => 2 N-Acetyl-D-glucosamine(anhydrous)N-Acetylmuramyl-tetrapeptide  (periplasm)
   Genes: EFR51411_1 or EFR54547_1

25. Murein L,D-endopeptidase (murein5px3p) (periplasm)
   H2O + Two disacharide linked murein units, pentapeptide corsslinked tripeptide (A2pm->A2pm) (middle of chain) => Two linked disacharide pentapeptide and tripeptide murein units (uncrosslinked, middle of chain)  (periplasm)
   Genes: EFR51408_1 or EFR53162_1 or EFR53990_1 or EFR54887_1 or EFR55783_1 or EFR56035_1

26. Murein lytic transglycosylase (murein4p3p) (periplasm)
   Two linked disacharide tetrapeptide and tripeptide murein units (uncrosslinked, middle of chain) => N-Acetyl-D-glucosamine(anhydrous)N-Acetylmuramyl-tripeptide + N-Acetyl-D-glucosamine(anhydrous)N-Acetylmuramyl-tetrapeptide  (periplasm)
   Genes: EFR51411_1 or EFR54547_1

27. N-Acetyl-D-glucosamine(anhydrous)N-Acetylmuramyl-tripeptide amidase (periplasm)
   N-Acetyl-D-glucosamine(anhydrous)N-Acetylmuramyl-tripeptide + H2O => L-alanine-D-glutamate-meso-2,6-diaminoheptanedioate + N-Acetyl-D-glucosamine(anhydrous)N-Acetylmuramic acid  (periplasm)
   Genes: EFR55192_1

28. GlcNAc-anhMurNAc tripeptide transport in via proton symport (periplasm)
   N-Acetyl-D-glucosamine(anhydrous)N-Acetylmuramyl-tripeptide [periplasm] + H+ [periplasm] => N-Acetyl-D-glucosamine(anhydrous)N-Acetylmuramyl-tripeptide [cytosol] + H+ [cytosol]
   Genes: EFR51913_1 or EFR53905_1

29. Murein lytic transglycosylase (murein3p3p) (periplasm)
   Two linked disacharide tripeptide murein units (uncrosslinked, middle of chain) => 2 N-Acetyl-D-glucosamine(anhydrous)N-Acetylmuramyl-tripeptide  (periplasm)
   Genes: EFR51411_1 or EFR54547_1

Genes: EFR55505_1, EFR55192_1, EFR51913_1, EFR53905_1, EFR56012_1, EFR54269_1, EFR54652_1, EFR55919_1, EFR51408_1, EFR53162_1, EFR53990_1, EFR54887_1, EFR55783_1, EFR56035_1, EFR51411_1, EFR54547_1

Subsystem: Murein Recycling